A KEGG organism pathway
Organism: Nonlabens tegetincola (Prokaryotes > Bacteria > Bacteroidota > Nonlabens)
Genes are placed on KEGG's reference pathway by orthology. The organism may not use every step.
Only part of this genome's gene assignments is listed here.

Reaction sequence 1 (genes listed for only part of it):
1) 3-Phospho-D-glycerate <=> 3-Phosphonooxypyruvate. 3-Phospho-D-glycerate + NAD+ <=> 3-Phosphonooxypyruvate + NADH + H+ (R01513, EC 1.1.1.95). Catalysed by D-3-phosphoglycerate dehydrogenase / 2-oxoglutarate reductase: BST91_04425.
2) 3-Phosphonooxypyruvate <=> O-Phospho-L-serine. Reaction R04173.
3) O-Phospho-L-serine => L-Serine. O-Phospho-L-serine + H2O <=> L-Serine + Orthophosphate (R00582, EC 3.1.3.3). Catalysed by phosphoserine phosphatase: BST91_05285.

Further reactions:
- 3-Methyl-2-oxobutanoic acid <=> L-Valine. L-Valine + 2-Oxoglutarate <=> 3-Methyl-2-oxobutanoic acid + L-Glutamate (R01214, EC 2.6.1.42). Catalysed by branched-chain amino acid aminotransferase: BST91_04255, BST91_05060.
- (S)-3-Methyl-2-oxopentanoic acid <=> L-Isoleucine. L-Isoleucine + 2-Oxoglutarate <=> (S)-3-Methyl-2-oxopentanoic acid + L-Glutamate (R02199, EC 2.6.1.42). Catalysed by branched-chain amino acid aminotransferase: BST91_04255, BST91_05060.
- 4-Phospho-L-aspartate => L-Aspartate 4-semialdehyde. L-Aspartate 4-semialdehyde + Orthophosphate + NADP+ <=> 4-Phospho-L-aspartate + NADPH + H+ (R02291, EC 1.2.1.11). Catalysed by aspartate-semialdehyde dehydrogenase: BST91_11860.
- Glycerone phosphate <=> D-Glyceraldehyde 3-phosphate. D-Glyceraldehyde 3-phosphate <=> Glycerone phosphate (R01015, EC 5.3.1.1). Catalysed by triosephosphate isomerase (TIM): BST91_01985.
- D-Glyceraldehyde 3-phosphate <=> 3-Phospho-D-glyceroyl phosphate. D-Glyceraldehyde 3-phosphate + Orthophosphate + NAD+ <=> 3-Phospho-D-glyceroyl phosphate + NADH + H+ (R01061, EC 1.2.1.12). Catalysed by glyceraldehyde 3-phosphate dehydrogenase (phosphorylating): BST91_03145.
- 3-Phospho-D-glycerate <=> 2-Phospho-D-glycerate. 2-Phospho-D-glycerate <=> 3-Phospho-D-glycerate (R01518, EC 5.4.2.11). Catalysed by 2,3-bisphosphoglycerate-dependent phosphoglycerate mutase: BST91_04715.
- Chorismate => Anthranilate. Chorismate + Ammonia <=> Anthranilate + Pyruvate + H2O (R00985, EC 4.1.3.27). Catalysed by anthranilate synthase component I: BST91_01555; anthranilate synthase component II: BST91_01545.
- Chorismate => Anthranilate. Chorismate + L-Glutamine <=> Anthranilate + Pyruvate + L-Glutamate (R00986, EC 4.1.3.27). Catalysed by anthranilate synthase component I: BST91_01555; anthranilate synthase component II: BST91_01545.
- D-Fructose 6-phosphate + D-Glyceraldehyde 3-phosphate <=> D-Erythrose 4-phosphate + D-Xylulose 5-phosphate (R01067, EC 2.2.1.1). Catalysed by transketolase: BST91_06505, BST91_06510.
- Sedoheptulose 7-phosphate + D-Glyceraldehyde 3-phosphate <=> D-Ribose 5-phosphate + D-Xylulose 5-phosphate (R01641, EC 2.2.1.1). Catalysed by transketolase: BST91_06505, BST91_06510.
- Phenylpyruvate => L-Phenylalanine. L-Phenylalanine + 2-Oxoglutarate <=> Phenylpyruvate + L-Glutamate (R00694, EC 2.6.1.1). Catalysed by aspartate aminotransferase: BST91_01615.
- 3-(4-Hydroxyphenyl)pyruvate => L-Tyrosine. L-Tyrosine + 2-Oxoglutarate <=> 3-(4-Hydroxyphenyl)pyruvate + L-Glutamate (R00734, EC 2.6.1.1). Catalysed by aspartate aminotransferase: BST91_01615.
- Isocitrate => 2-Oxoglutarate. Isocitrate + NADP+ <=> 2-Oxoglutarate + CO2 + NADPH + H+ (R00267, EC 1.1.1.42). Catalysed by isocitrate dehydrogenase: BST91_06470.
- L-Serine => O-Acetyl-L-serine. L-Serine + Acetyl-CoA <=> O-Acetyl-L-serine + CoA (R00586, EC 2.3.1.30). Catalysed by serine O-acetyltransferase: BST91_07905.
- L-Serine + L-Homocysteine => L-Cystathionine. L-Serine + L-Homocysteine <=> L-Cystathionine + H2O (R01290, EC 4.2.1.22). Catalysed by cystathionine beta-synthase: BST91_09340.
- L-Aspartate <=> Oxaloacetate. L-Aspartate + 2-Oxoglutarate <=> Oxaloacetate + L-Glutamate (R00355, EC 2.6.1.1). Catalysed by aspartate aminotransferase: BST91_01615.
- L-Aspartate => L-Asparagine. ATP + L-Aspartate + L-Glutamine + H2O <=> AMP + Diphosphate + L-Asparagine + L-Glutamate (R00578, EC 6.3.5.4). Catalysed by asparagine synthase (glutamine-hydrolysing): asnB (BST91_01560).
- L-Glutamate => L-Glutamine. ATP + L-Glutamate + Ammonia <=> ADP + Orthophosphate + L-Glutamine (R00253, EC 6.3.1.2). Catalysed by glutamine synthetase: BST91_02075.
- L-Threonine <=> Glycine. L-Threonine <=> Glycine + Acetaldehyde (R00751, EC 4.1.2.48). Catalysed by threonine aldolase: BST91_04745.
- Glycine <=> L-Serine. 5,10-Methylenetetrahydrofolate + Glycine + H2O <=> Tetrahydrofolate + L-Serine (R00945, EC 2.1.2.1). Catalysed by glycine hydroxymethyltransferase: glyA (BST91_02555).
- L-Histidinol => L-Histidine. L-Histidinol + 2 NAD+ + H2O <=> L-Histidine + 2 NADH + 2 H+ (R01158, EC 1.1.1.23). Catalysed by histidinol dehydrogenase: BST91_01470.
- L-Leucine <=> 4-Methyl-2-oxopentanoate. L-Leucine + 2-Oxoglutarate <=> 4-Methyl-2-oxopentanoate + L-Glutamate (R01090, EC 2.6.1.42). Catalysed by branched-chain amino acid aminotransferase: BST91_04255, BST91_05060.

The pathway described above: Biosynthesis of amino acids - Nonlabens tegetincola
KEGG pathway nsd01230
Class: Pathway map

This map presents a modular architecture of the biosynthesis pathways of twenty amino acids, which may be viewed as consisting of the core part and its extensions. The core part is the KEGG module for conversion of three-carbon compounds from glyceraldehyde-3P to pyruvate, together with the pathways around serine and glycine. This KEGG module is the most conserved one in the KEGG MODULE database and is found in almost all the completely sequenced genomes. The extensions are the pathways containing the reaction modules RM001, RM033, RM032, and RM002 for biosynthesis of branched-chain amino acids (left) and basic amino acids (bottom), and the pathways for biosynthesis of histidine and aromatic amino acids (top right). It is interesting to note that the so-called essential amino acids that cannot be synthesized in human and other organisms generally appear in these extensions. Furthermore, the bottom extension of basic amino acids appears to be most divergent containing multiple pathways for lysine biosynthesis and multiple gene sets for arginine biosynthesis.

Modules complete in this genome:
- Lysine biosynthesis, DAP aminotransferase pathway, aspartate => lysine (M00527)
- Tryptophan biosynthesis, chorismate => tryptophan (M00023)
- Histidine biosynthesis, PRPP => histidine (M00026)
- Citrate cycle, first carbon oxidation, oxaloacetate => 2-oxoglutarate (M00010)
- Glycolysis, core module involving three-carbon compounds (M00002)
- Pentose phosphate pathway, non-oxidative phase, fructose-6P => ribose-5P (M00007)
